One subsystem of Model Exported from COBRA Toolbox (emilpaulitz/PCM), a genome-scale metabolic model of an organism or community that the file does not name: 6 reactions and 4 genes.

1. S-adenosyl-L-methionine:2-methyl-6-phytyl-1,4-benzoquinol C3-methyltransferase, EC 2.1.1.295
   S-Adenosylmethionine + 2-Methyl-6-phytylquinol <-> Adenosylhomocysteine + H+, proton + 2,3-Dimethyl-5-phytylquinol  (chloroplast)
   Genes: LOC117847771

2. gamma-tocopherol lyase (decyclizing), EC 5.5.1.24
   2,3-Dimethyl-5-phytylquinol <-> gamma-Tocopherol  (chloroplast)
   Genes: LOC117851187

3. S-adenosyl-L-methionine:gamma-tocopherol 5-O-methyltransferase, EC 2.1.1.95
   S-Adenosylmethionine + gamma-Tocopherol -> Adenosylhomocysteine + H+, proton + alpha-Tocopherol  (chloroplast)
   Genes: LOC117834521
   Note: Imported from aragem model, gpr from Uniprot

4. delta-tocopherol lyase (decyclizing), EC 5.5.1.24
   2-Methyl-6-phytylquinol <-> delta-Tocopherol  (chloroplast)
   Genes: LOC117851187

5. S-adenosyl-L-methionine:delta-tocopherol 5-O-methyltransferase, EC 2.1.1.95
   S-Adenosylmethionine + delta-Tocopherol -> Adenosylhomocysteine + H+, proton + beta-Tocopherol  (chloroplast)
   Genes: LOC117834521
   Note: Imported from aragem model, gpr from Uniprot

6. 4-hydroxyphenylpyruvate:oxygen oxidoreductase (hydroxylating,decarboxylating); 1.13.11.27
   O2, oxygen + 3-(4-Hydroxyphenyl)pyruvate -> CO2, carbon dioxide + Homogentisate  (chloroplast)
   Genes: AT1G06570

Genes: LOC117834521, LOC117847771, LOC117851187, AT1G06570

Subsystem: MetaCyc:vitamin E biosynthesis (tocopherols)